iCV785 (rpazuki/Organisms-Of-Interest): ARGSYNBSUB-PWY-1,GLUTORN-PWY
Organism: an organism or community that the file does not name
4 reactions and 3 genes.

reaction | equation | compartment | EC | gene rule | PMID
N_ACETYLTRANSFER_RXN_L2R: N-ACETYLTRANSFER-RXN | acetyl-CoA + L-glutamate → N-acetyl-L-glutamate + coenzyme A + H+ | cytosol | 2.3.1.1 | Rhimi1_1_81884 | -
ACETYLGLUTKIN_RXN_L2R: ACETYLGLUTKIN-RXN | N-acetyl-L-glutamate + ATP → ADP + N-acetylglutamyl-phosphate | cytosol | 2.7.2.8 | Rhimi1_1_233491 | -
N_ACETYLGLUTPREDUCT_RXN_R2L: N-ACETYLGLUTPREDUCT-RXN | N-acetylglutamyl-phosphate + NADPH + H+ → N-acetyl-L-glutamate 5-semialdehyde + NADP+ + phosphate | cytosol | 1.2.1.38 | Rhimi1_1_233491 | -
ACETYLORNTRANSAM_RXN_R2L: ACETYLORNTRANSAM-RXN | N-acetyl-L-glutamate 5-semialdehyde + L-glutamate → 2-oxoglutarate + N-acetyl-L-ornithine | cytosol | 2.6.1.11 | Rhimi1_1_239151 | -